Model Exported from COBRA Toolbox (emilpaulitz/PCM): Lightreactions
Organism: an organism or community that the file does not name
30 reactions and 59 genes.

- Adenosine 5-diphosphate [chloroplast] + Orthophosphate [chloroplast] + 4 H+, proton [thylakoidLumen] → H2O, water [chloroplast] + Adenosine 5-triphosphate [chloroplast] + 3 H+, proton [chloroplast]. ATPase_h (EC 3.6.3.14), no gene assigned.
- H2O, water [chloroplast] + Adenosine 5-triphosphate [chloroplast] + 3 H+, proton [chloroplast] → Adenosine 5-diphosphate [chloroplast] + Orthophosphate [chloroplast] + 4 H+, proton [thylakoidLumen]. ATPase (reversible) (EC 3.6.3.14), no gene assigned.
- H2O, water + Adenosine 5-triphosphate + 0.331164 prot_G00217 + 0.324491 prot_G01279 → Adenosine 5-diphosphate + Orthophosphate + H+, proton in the chloroplast. ATP phosphohydrolase (EC 3.6.1.5, 3.6.1.8, 3.6.1.15, 3.6.1.-, 7.1.2.2), encoded by ATAre_2_1G28380 and ATAre_2_5G64340.
- 6 H+, proton [chloroplast] + 2 Reduced ferredoxin [chloroplast] + Plastoquinone-9 [chloroplast] + 1.99597 prot_G00051 [chloroplast] → 4 H+, proton [thylakoidLumen] + 2 Oxidized ferredoxin [chloroplast] + Plastoquinol-9 [chloroplast]. ferredoxin---quinone oxidoreductase (H+-translocating); NDH-1L complex; 7.1.1.10 (EC 7.1.1.-), encoded by ATAre_2_1G22830. 10.7554/eLife.49305
- Oxidized ferredoxin + Photon + Reduced plastocyanin + 0.0133628 prot_G00019 + 0.0101651 prot_G00178 + 0.0144818 prot_G00240 + 0.00908125 prot_G00299 + 0.00905254 prot_G00340 + 0.00779213 prot_G00380 + 0.00900086 prot_G00503 + 0.0110078 prot_G00557 + 0.0137037 prot_G01146 + 0.0110085 prot_G01520 + 0.0597409 prot_P56766 + 0.0591982 prot_P56767 + 0.00296727 prot_P56768 + 0.00359532 prot_P56769 + 0.00648722 prot_P62090 → Reduced ferredoxin + Oxidized plastocyanin in the chloroplast. photosystem I (EC 1.97.1.12), encoded by AtCg00340 and AtCg00350 and AtCg00510 and AtCg00630 and AtCg01060 and ATAre_2_1G12040 and ATAre_2_1G17160 and ATAre_2_1G36910 and ATAre_2_1G37830 and ATAre_2_1G47350 and ATAre_2_1G49870 and ATAre_2_2G20080 and ATAre_2_2G45530 and ATAre_2_4G19880 and ATAre_2_5G62100.
- 6 H+, proton [chloroplast] + 2 Reduced ferredoxin [chloroplast] + Plastoquinone-9 [chloroplast] + 0.074558 prot_G01301 [chloroplast] → 4 H+, proton [thylakoidLumen] + 2 Oxidized ferredoxin [chloroplast] + Plastoquinol-9 [chloroplast]. ferredoxin---quinone oxidoreductase (H+-translocating); NDH-1L complex; 7.1.1.10 (EC 7.1.1.-), encoded by ATAre_2_5G20910. 10.7554/eLife.49305
- Oxidized ferredoxin + Photon + Reduced plastocyanin + 0.0133628 prot_G00019 + 0.0101651 prot_G00178 + 0.0144818 prot_G00240 + 0.00905254 prot_G00340 + 0.00779213 prot_G00380 + 0.00900086 prot_G00503 + 0.0110078 prot_G00557 + 0.00904034 prot_G00892 + 0.0137037 prot_G01146 + 0.0110085 prot_G01520 + 0.0597409 prot_P56766 + 0.0591982 prot_P56767 + 0.00296727 prot_P56768 + 0.00359532 prot_P56769 + 0.00648722 prot_P62090 → Reduced ferredoxin + Oxidized plastocyanin in the chloroplast. photosystem I (EC 1.97.1.12), encoded by AtCg00340 and AtCg00350 and AtCg00510 and AtCg00630 and AtCg01060 and ATAre_2_1G12040 and ATAre_2_1G17160 and ATAre_2_1G36910 and ATAre_2_1G37830 and ATAre_2_1G49870 and ATAre_2_2G20080 and ATAre_2_2G45530 and ATAre_2_3G25210 and ATAre_2_4G19880 and ATAre_2_5G62100.
- 6 H+, proton [chloroplast] + 2 Reduced ferredoxin [chloroplast] + Plastoquinone-9 [chloroplast] + 4.34848 prot_G01500 [chloroplast] → 4 H+, proton [thylakoidLumen] + 2 Oxidized ferredoxin [chloroplast] + Plastoquinol-9 [chloroplast]. ferredoxin---quinone oxidoreductase (H+-translocating); NDH-1L complex; 7.1.1.10 (EC 7.1.1.-), encoded by ATAre_2_5G42550. 10.7554/eLife.49305
- Oxidized ferredoxin + Photon + Reduced plastocyanin + 0.0133628 prot_G00019 + 0.0101651 prot_G00178 + 0.0144818 prot_G00240 + 0.00908125 prot_G00299 + 0.00905254 prot_G00340 + 0.00779213 prot_G00380 + 0.0110078 prot_G00557 + 0.00885587 prot_G01047 + 0.0137037 prot_G01146 + 0.0110085 prot_G01520 + 0.0597409 prot_P56766 + 0.0591982 prot_P56767 + 0.00296727 prot_P56768 + 0.00359532 prot_P56769 + 0.00648722 prot_P62090 → Reduced ferredoxin + Oxidized plastocyanin in the chloroplast. photosystem I (EC 1.97.1.12), encoded by AtCg00340 and AtCg00350 and AtCg00510 and AtCg00630 and AtCg01060 and ATAre_2_1G12040 and ATAre_2_1G17160 and ATAre_2_1G36910 and ATAre_2_1G37830 and ATAre_2_1G47350 and ATAre_2_1G49870 and ATAre_2_2G45530 and ATAre_2_4G19880 and ATAre_2_4G35730 and ATAre_2_5G62100.
- 6 H+, proton [chloroplast] + 2 Reduced ferredoxin [chloroplast] + Plastoquinone-9 [chloroplast] + 5.66788 prot_G01270 [chloroplast] → 4 H+, proton [thylakoidLumen] + 2 Oxidized ferredoxin [chloroplast] + Plastoquinol-9 [chloroplast]. ferredoxin---quinone oxidoreductase (H+-translocating); NDH-1L complex; 7.1.1.10 (EC 7.1.1.-), encoded by ATAre_2_5G56470. 10.7554/eLife.49305
- Oxidized ferredoxin + Photon + Reduced plastocyanin + 0.0101651 prot_G00178 + 0.0144818 prot_G00240 + 0.00908125 prot_G00299 + 0.00905254 prot_G00340 + 0.00779213 prot_G00380 + 0.00900086 prot_G00503 + 0.0110078 prot_G00557 + 0.01352 prot_G00992 + 0.0137037 prot_G01146 + 0.0110085 prot_G01520 + 0.0597409 prot_P56766 + 0.0591982 prot_P56767 + 0.00296727 prot_P56768 + 0.00359532 prot_P56769 + 0.00648722 prot_P62090 → Reduced ferredoxin + Oxidized plastocyanin in the chloroplast. photosystem I (EC 1.97.1.12), encoded by AtCg00340 and AtCg00350 and AtCg00510 and AtCg00630 and AtCg01060 and ATAre_2_1G17160 and ATAre_2_1G36910 and ATAre_2_1G37830 and ATAre_2_1G47350 and ATAre_2_1G49870 and ATAre_2_2G20080 and ATAre_2_2G45530 and ATAre_2_4G12950 and ATAre_2_4G19880 and ATAre_2_5G62100.
- 6 H+, proton [chloroplast] + 2 Reduced ferredoxin [chloroplast] + Plastoquinone-9 [chloroplast] + 7.91067 prot_G00131 [chloroplast] → 4 H+, proton [thylakoidLumen] + 2 Oxidized ferredoxin [chloroplast] + Plastoquinol-9 [chloroplast]. ferredoxin---quinone oxidoreductase (H+-translocating); NDH-1L complex; 7.1.1.10 (EC 7.1.1.-), encoded by ATAre_2_1G24660. 10.7554/eLife.49305
- Oxidized ferredoxin + Photon + Reduced plastocyanin + 0.0133628 prot_G00019 + 0.0101651 prot_G00178 + 0.0144818 prot_G00240 + 0.00905254 prot_G00340 + 0.00779213 prot_G00380 + 0.0110078 prot_G00557 + 0.00904034 prot_G00892 + 0.00885587 prot_G01047 + 0.0137037 prot_G01146 + 0.0110085 prot_G01520 + 0.0597409 prot_P56766 + 0.0591982 prot_P56767 + 0.00296727 prot_P56768 + 0.00359532 prot_P56769 + 0.00648722 prot_P62090 → Reduced ferredoxin + Oxidized plastocyanin in the chloroplast. photosystem I (EC 1.97.1.12), encoded by AtCg00340 and AtCg00350 and AtCg00510 and AtCg00630 and AtCg01060 and ATAre_2_1G12040 and ATAre_2_1G17160 and ATAre_2_1G36910 and ATAre_2_1G37830 and ATAre_2_1G49870 and ATAre_2_2G45530 and ATAre_2_3G25210 and ATAre_2_4G19880 and ATAre_2_4G35730 and ATAre_2_5G62100.
- 6 H+, proton [chloroplast] + 2 Reduced ferredoxin [chloroplast] + Plastoquinone-9 [chloroplast] + 16.6114 prot_G00195 [chloroplast] → 4 H+, proton [thylakoidLumen] + 2 Oxidized ferredoxin [chloroplast] + Plastoquinol-9 [chloroplast]. ferredoxin---quinone oxidoreductase (H+-translocating); NDH-1L complex; 7.1.1.10 (EC 7.1.1.-), encoded by ATAre_2_1G27260. 10.7554/eLife.49305
- Oxidized ferredoxin + Photon + Reduced plastocyanin + 0.0101651 prot_G00178 + 0.0144818 prot_G00240 + 0.00905254 prot_G00340 + 0.00779213 prot_G00380 + 0.00900086 prot_G00503 + 0.0110078 prot_G00557 + 0.00904034 prot_G00892 + 0.01352 prot_G00992 + 0.0137037 prot_G01146 + 0.0110085 prot_G01520 + 0.0597409 prot_P56766 + 0.0591982 prot_P56767 + 0.00296727 prot_P56768 + 0.00359532 prot_P56769 + 0.00648722 prot_P62090 → Reduced ferredoxin + Oxidized plastocyanin in the chloroplast. photosystem I (EC 1.97.1.12), encoded by AtCg00340 and AtCg00350 and AtCg00510 and AtCg00630 and AtCg01060 and ATAre_2_1G17160 and ATAre_2_1G36910 and ATAre_2_1G37830 and ATAre_2_1G49870 and ATAre_2_2G20080 and ATAre_2_2G45530 and ATAre_2_3G25210 and ATAre_2_4G12950 and ATAre_2_4G19880 and ATAre_2_5G62100.
- 6 H+, proton [chloroplast] + 2 Reduced ferredoxin [chloroplast] + Plastoquinone-9 [chloroplast] + 803.255 prot_G00072 [chloroplast] → 4 H+, proton [thylakoidLumen] + 2 Oxidized ferredoxin [chloroplast] + Plastoquinol-9 [chloroplast]. ferredoxin---quinone oxidoreductase (H+-translocating); NDH-1L complex; 7.1.1.10 (EC 7.1.1.-), encoded by ATAre_2_1G62840. 10.7554/eLife.49305
- Oxidized ferredoxin + Photon + Reduced plastocyanin + 0.0101651 prot_G00178 + 0.0144818 prot_G00240 + 0.00908125 prot_G00299 + 0.00905254 prot_G00340 + 0.00779213 prot_G00380 + 0.0110078 prot_G00557 + 0.01352 prot_G00992 + 0.00885587 prot_G01047 + 0.0137037 prot_G01146 + 0.0110085 prot_G01520 + 0.0597409 prot_P56766 + 0.0591982 prot_P56767 + 0.00296727 prot_P56768 + 0.00359532 prot_P56769 + 0.00648722 prot_P62090 → Reduced ferredoxin + Oxidized plastocyanin in the chloroplast. photosystem I (EC 1.97.1.12), encoded by AtCg00340 and AtCg00350 and AtCg00510 and AtCg00630 and AtCg01060 and ATAre_2_1G17160 and ATAre_2_1G36910 and ATAre_2_1G37830 and ATAre_2_1G47350 and ATAre_2_1G49870 and ATAre_2_2G45530 and ATAre_2_4G12950 and ATAre_2_4G19880 and ATAre_2_4G35730 and ATAre_2_5G62100.
- 6 H+, proton [chloroplast] + 2 Reduced ferredoxin [chloroplast] + Plastoquinone-9 [chloroplast] + 161.198 prot_G00015 [chloroplast] → 4 H+, proton [thylakoidLumen] + 2 Oxidized ferredoxin [chloroplast] + Plastoquinol-9 [chloroplast]. ferredoxin---quinone oxidoreductase (H+-translocating); NDH-1L complex; 7.1.1.10 (EC 7.1.1.-), encoded by ATAre_2_1G66690. 10.7554/eLife.49305
- Oxidized ferredoxin + Photon + Reduced plastocyanin + 0.0101651 prot_G00178 + 0.0144818 prot_G00240 + 0.00905254 prot_G00340 + 0.00779213 prot_G00380 + 0.0110078 prot_G00557 + 0.00904034 prot_G00892 + 0.01352 prot_G00992 + 0.00885587 prot_G01047 + 0.0137037 prot_G01146 + 0.0110085 prot_G01520 + 0.0597409 prot_P56766 + 0.0591982 prot_P56767 + 0.00296727 prot_P56768 + 0.00359532 prot_P56769 + 0.00648722 prot_P62090 → Reduced ferredoxin + Oxidized plastocyanin in the chloroplast. photosystem I (EC 1.97.1.12), encoded by AtCg00340 and AtCg00350 and AtCg00510 and AtCg00630 and AtCg01060 and ATAre_2_1G17160 and ATAre_2_1G36910 and ATAre_2_1G37830 and ATAre_2_1G49870 and ATAre_2_2G45530 and ATAre_2_3G25210 and ATAre_2_4G12950 and ATAre_2_4G19880 and ATAre_2_4G35730 and ATAre_2_5G62100.
- 6 H+, proton [chloroplast] + 2 Reduced ferredoxin [chloroplast] + Plastoquinone-9 [chloroplast] + 642.999 prot_G00598 [chloroplast] → 4 H+, proton [thylakoidLumen] + 2 Oxidized ferredoxin [chloroplast] + Plastoquinol-9 [chloroplast]. ferredoxin---quinone oxidoreductase (H+-translocating); NDH-1L complex; 7.1.1.10 (EC 7.1.1.-), encoded by ATAre_2_2G38240. 10.7554/eLife.49305
- NADPH + 2 Oxidized ferredoxin + 0.127756 prot_G00217 + 0.125181 prot_G01279 → NADP+ + H+, proton + 2 Reduced ferredoxin in the chloroplast. Ferredoxin:NADP+ oxidoreductase (reversible) (EC 1.18.1.2), encoded by ATAre_2_1G28380 and ATAre_2_5G64340.
- 6 H+, proton [chloroplast] + 2 Reduced ferredoxin [chloroplast] + Plastoquinone-9 [chloroplast] + 3.88277 prot_G00805 [chloroplast] → 4 H+, proton [thylakoidLumen] + 2 Oxidized ferredoxin [chloroplast] + Plastoquinol-9 [chloroplast]. ferredoxin---quinone oxidoreductase (H+-translocating); NDH-1L complex; 7.1.1.10 (EC 7.1.1.-), encoded by ATAre_2_3G10530. 10.7554/eLife.49305
- 2 H+, proton [chloroplast] + 2 Oxidized plastocyanin [chloroplast] + Plastoquinol-9 [chloroplast] + 0.475146 prot_G01003 [chloroplast] → 4 H+, proton [thylakoidLumen] + 2 Reduced plastocyanin [chloroplast] + Plastoquinone-9 [chloroplast]. Plastoquinol:oxidized-plastocyanin oxidoreductase (EC 7.1.1.6), encoded by ATAre_2_4G13470.
- 6 H+, proton [chloroplast] + 2 Reduced ferredoxin [chloroplast] + Plastoquinone-9 [chloroplast] + 0.208142 prot_G00879 [chloroplast] → 4 H+, proton [thylakoidLumen] + 2 Oxidized ferredoxin [chloroplast] + Plastoquinol-9 [chloroplast]. ferredoxin---quinone oxidoreductase (H+-translocating); NDH-1L complex; 7.1.1.10 (EC 7.1.1.-), encoded by ATAre_2_3G25330. 10.7554/eLife.49305
- 6 H+, proton [chloroplast] + 2 Reduced ferredoxin [chloroplast] + Plastoquinone-9 [chloroplast] + 13.7115 prot_G01131 [chloroplast] → 4 H+, proton [thylakoidLumen] + 2 Oxidized ferredoxin [chloroplast] + Plastoquinol-9 [chloroplast]. ferredoxin---quinone oxidoreductase (H+-translocating); NDH-1L complex; 7.1.1.10 (EC 7.1.1.-), encoded by ATAre_2_4G44790. 10.7554/eLife.49305
- 2 H2O, water [chloroplast] + 4 H+, proton [chloroplast] + 4 Photon [chloroplast] + 2 Plastoquinone-9 [chloroplast] + 0.0043989 prot_G00164 [chloroplast] + 0.00852336 prot_G00223 [chloroplast] + 0.00585607 prot_G00274 [chloroplast] + 0.00847227 prot_G00349 [chloroplast] + 0.00354605 prot_G00491 [chloroplast] + 0.00411388 prot_G00512 [chloroplast] + 0.00334461 prot_G00893 [chloroplast] + 0.0105954 prot_G00904 [chloroplast] + 0.00747528 prot_G00977 [chloroplast] + 0.0144323 prot_P56761 [chloroplast] + 0.0204497 prot_P56777 [chloroplast] + 0.0189283 prot_P56778 [chloroplast] + 0.00342562 prot_P56779 [chloroplast] + 0.00281071 prot_P56780 [chloroplast] + 0.00150243 prot_P56781 [chloroplast] + 0.0025454 prot_P56782 [chloroplast] + 0.00239724 prot_P56790 [chloroplast] + 0.00163125 prot_P60129 [chloroplast] + 0.00139477 prot_P61839 [chloroplast] + 0.00161446 prot_P62095 [chloroplast] + 0.00152104 prot_P62100 [chloroplast] + 0.00138054 prot_P62109 [chloroplast] + 0.00172321 prot_P62113 [chloroplast] + 0.0142094 prot_P83755 [chloroplast] → O2, oxygen [chloroplast] + 4 H+, proton [thylakoidLumen] + 2 Plastoquinol-9 [chloroplast]. photosystem II (EC 1.10.3.9), encoded by AtCg00020 and AtCg00070 and AtCg00080 and AtCg00220 and AtCg00270 and AtCg00280 and AtCg00300 and AtCg00550 and AtCg00560 and AtCg00570 and AtCg00580 and AtCg00680 and AtCg00690 and AtCg00700 and AtCg00710 and ATAre_2_1G15470 and ATAre_2_1G42410 and ATAre_2_1G59930 and ATAre_2_1G70700 and ATAre_2_2G14030 and ATAre_2_2G29500 and ATAre_2_3G30170 and ATAre_2_3G46090 and ATAre_2_4G14100.
- 2 H2O, water [chloroplast] + 4 H+, proton [chloroplast] + 4 Photon [chloroplast] + 2 Plastoquinone-9 [chloroplast] + 0.0043989 prot_G00164 [chloroplast] + 0.00852336 prot_G00223 [chloroplast] + 0.00585607 prot_G00274 [chloroplast] + 0.00847227 prot_G00349 [chloroplast] + 0.00354605 prot_G00491 [chloroplast] + 0.00411388 prot_G00512 [chloroplast] + 0.00334461 prot_G00893 [chloroplast] + 0.0105954 prot_G00904 [chloroplast] + 0.00721216 prot_G01104 [chloroplast] + 0.0144323 prot_P56761 [chloroplast] + 0.0204497 prot_P56777 [chloroplast] + 0.0189283 prot_P56778 [chloroplast] + 0.00342562 prot_P56779 [chloroplast] + 0.00281071 prot_P56780 [chloroplast] + 0.00150243 prot_P56781 [chloroplast] + 0.0025454 prot_P56782 [chloroplast] + 0.00239724 prot_P56790 [chloroplast] + 0.00163125 prot_P60129 [chloroplast] + 0.00139477 prot_P61839 [chloroplast] + 0.00161446 prot_P62095 [chloroplast] + 0.00152104 prot_P62100 [chloroplast] + 0.00138054 prot_P62109 [chloroplast] + 0.00172321 prot_P62113 [chloroplast] + 0.0142094 prot_P83755 [chloroplast] → O2, oxygen [chloroplast] + 4 H+, proton [thylakoidLumen] + 2 Plastoquinol-9 [chloroplast]. photosystem II (EC 1.10.3.9), encoded by AtCg00020 and AtCg00070 and AtCg00080 and AtCg00220 and AtCg00270 and AtCg00280 and AtCg00300 and AtCg00550 and AtCg00560 and AtCg00570 and AtCg00580 and AtCg00680 and AtCg00690 and AtCg00700 and AtCg00710 and ATAre_2_1G15470 and ATAre_2_1G42410 and ATAre_2_1G59930 and ATAre_2_1G70700 and ATAre_2_2G14030 and ATAre_2_2G29500 and ATAre_2_3G30170 and ATAre_2_3G46090 and ATAre_2_4G28300.
- 2 H2O, water [chloroplast] + 4 H+, proton [chloroplast] + 4 Photon [chloroplast] + 2 Plastoquinone-9 [chloroplast] + 0.0043989 prot_G00164 [chloroplast] + 0.00852336 prot_G00223 [chloroplast] + 0.00585607 prot_G00274 [chloroplast] + 0.00847227 prot_G00349 [chloroplast] + 0.00354605 prot_G00491 [chloroplast] + 0.00411388 prot_G00512 [chloroplast] + 0.00334461 prot_G00893 [chloroplast] + 0.00747528 prot_G00977 [chloroplast] + 0.0106454 prot_G01245 [chloroplast] + 0.0144323 prot_P56761 [chloroplast] + 0.0204497 prot_P56777 [chloroplast] + 0.0189283 prot_P56778 [chloroplast] + 0.00342562 prot_P56779 [chloroplast] + 0.00281071 prot_P56780 [chloroplast] + 0.00150243 prot_P56781 [chloroplast] + 0.0025454 prot_P56782 [chloroplast] + 0.00239724 prot_P56790 [chloroplast] + 0.00163125 prot_P60129 [chloroplast] + 0.00139477 prot_P61839 [chloroplast] + 0.00161446 prot_P62095 [chloroplast] + 0.00152104 prot_P62100 [chloroplast] + 0.00138054 prot_P62109 [chloroplast] + 0.00172321 prot_P62113 [chloroplast] + 0.0142094 prot_P83755 [chloroplast] → O2, oxygen [chloroplast] + 4 H+, proton [thylakoidLumen] + 2 Plastoquinol-9 [chloroplast]. photosystem II (EC 1.10.3.9), encoded by AtCg00020 and AtCg00070 and AtCg00080 and AtCg00220 and AtCg00270 and AtCg00280 and AtCg00300 and AtCg00550 and AtCg00560 and AtCg00570 and AtCg00580 and AtCg00680 and AtCg00690 and AtCg00700 and AtCg00710 and ATAre_2_1G15470 and ATAre_2_1G42410 and ATAre_2_1G59930 and ATAre_2_1G70700 and ATAre_2_2G14030 and ATAre_2_2G29500 and ATAre_2_3G30170 and ATAre_2_4G14100 and ATAre_2_5G64700.
- 2 H2O, water [chloroplast] + 4 H+, proton [chloroplast] + 4 Photon [chloroplast] + 2 Plastoquinone-9 [chloroplast] + 0.0043989 prot_G00164 [chloroplast] + 0.00852336 prot_G00223 [chloroplast] + 0.00585607 prot_G00274 [chloroplast] + 0.00847227 prot_G00349 [chloroplast] + 0.00354605 prot_G00491 [chloroplast] + 0.00411388 prot_G00512 [chloroplast] + 0.00334461 prot_G00893 [chloroplast] + 0.00721216 prot_G01104 [chloroplast] + 0.0106454 prot_G01245 [chloroplast] + 0.0144323 prot_P56761 [chloroplast] + 0.0204497 prot_P56777 [chloroplast] + 0.0189283 prot_P56778 [chloroplast] + 0.00342562 prot_P56779 [chloroplast] + 0.00281071 prot_P56780 [chloroplast] + 0.00150243 prot_P56781 [chloroplast] + 0.0025454 prot_P56782 [chloroplast] + 0.00239724 prot_P56790 [chloroplast] + 0.00163125 prot_P60129 [chloroplast] + 0.00139477 prot_P61839 [chloroplast] + 0.00161446 prot_P62095 [chloroplast] + 0.00152104 prot_P62100 [chloroplast] + 0.00138054 prot_P62109 [chloroplast] + 0.00172321 prot_P62113 [chloroplast] + 0.0142094 prot_P83755 [chloroplast] → O2, oxygen [chloroplast] + 4 H+, proton [thylakoidLumen] + 2 Plastoquinol-9 [chloroplast]. photosystem II (EC 1.10.3.9), encoded by AtCg00020 and AtCg00070 and AtCg00080 and AtCg00220 and AtCg00270 and AtCg00280 and AtCg00300 and AtCg00550 and AtCg00560 and AtCg00570 and AtCg00580 and AtCg00680 and AtCg00690 and AtCg00700 and AtCg00710 and ATAre_2_1G15470 and ATAre_2_1G42410 and ATAre_2_1G59930 and ATAre_2_1G70700 and ATAre_2_2G14030 and ATAre_2_2G29500 and ATAre_2_3G30170 and ATAre_2_4G28300 and ATAre_2_5G64700.
- NADP+ + H+, proton + 2 Reduced ferredoxin + 0.0159694 prot_G00217 + 0.0156477 prot_G01279 → NADPH + 2 Oxidized ferredoxin in the chloroplast. Ferredoxin:NADP+ oxidoreductase (EC 1.18.1.2), encoded by ATAre_2_1G28380 and ATAre_2_5G64340.